Rhodoluna_SEED_model (celawson87/reverseEcology): Transport
Organism: an organism or community that the file does not name
63 reactions and 47 genes.
The model file names no subsystems; reactions are grouped by the subsystem or pathway that their identifiers have in BiGG, VMH, KEGG or MetaCyc, so a group may be only a fragment of its pathway.

1. L-Valine-ABC transport, EC 3.6.3.22
   ATP [cytosol_0] + H2O [cytosol_0] + L-Valine [extracellular_0] => H+ [cytosol_0] + Phosphate [cytosol_0] + ADP [cytosol_0] + L-Valine [cytosol_0]
   Genes: Rhodoluna_CDS_1167 or Rhodoluna_CDS_1164 or Rhodoluna_CDS_1166 or Rhodoluna_CDS_1163 or Rhodoluna_CDS_1165

2. Deoxyribose transport via ABC system, EC 3.6.3.17
   ATP [cytosol_0] + H2O [cytosol_0] + Thyminose [extracellular_0] => H+ [cytosol_0] + Phosphate [cytosol_0] + Thyminose [cytosol_0] + ADP [cytosol_0]
   Genes: unknown gene and Rhodoluna_CDS_94 and Rhodoluna_CDS_327 and unknown gene

3. Orthophosphate-ABC transport, EC 3.6.3.27, 3.A.1.7.-, 7.3.2.1
   ATP [cytosol_0] + H2O [cytosol_0] + Phosphate [extracellular_0] <=> H+ [cytosol_0] + 2 Phosphate [cytosol_0] + ADP [cytosol_0]
   Genes: Rhodoluna_CDS_441 and Rhodoluna_CDS_439 and Rhodoluna_CDS_440 and unknown gene

4. cytochrome oxidase bd (menaquinol-8: 2 protons)
   2 H+ [cytosol_0] + 0.5 O2 [cytosol_0] + Menaquinol 8 [cytosol_0] => 2 H+ [extracellular_0] + H2O [cytosol_0] + Menaquinone 8 [cytosol_0]
   Genes: Rhodoluna_CDS_809 or Rhodoluna_CDS_1123 or Rhodoluna_CDS_808

5. LYSt3r
   H+ [extracellular_0] + L-Lysine [cytosol_0] <=> H+ [cytosol_0] + L-Lysine [extracellular_0]
   Genes: Rhodoluna_CDS_22

6. Spermidine-ABC transport, EC 3.6.3.31
   ATP [cytosol_0] + H2O [cytosol_0] + Spermidine [extracellular_0] => H+ [cytosol_0] + Phosphate [cytosol_0] + Spermidine [cytosol_0] + ADP [cytosol_0]
   Genes: unknown gene and Rhodoluna_CDS_425 and Rhodoluna_CDS_426 and unknown genes and Rhodoluna_CDS_427

7. Galactitol transport via PEP:Pyr PTS
   Dulcose [extracellular_0] + Phosphoenolpyruvate [cytosol_0] <=> Pyruvate [cytosol_0] + Galactitol 1-phosphate [cytosol_0]
   Genes: unknown genes and Rhodoluna_CDS_1262 and unknown genes

8. Glucose-phosphotransferase (PTS) system
   D-Glucose [extracellular_0] + Phosphoenolpyruvate [cytosol_0] <=> Pyruvate [cytosol_0] + D-glucose-6-phosphate [cytosol_0]
   Genes: unknown genes and Rhodoluna_CDS_1262 and unknown gene

9. D-fructose transport via PEP:Pyr PTS
   Phosphoenolpyruvate [cytosol_0] + D-Fructose [extracellular_0] <=> D-fructose-1-phosphate [cytosol_0] + Pyruvate [cytosol_0]
   Genes: unknown gene and Rhodoluna_CDS_1262 and (Rhodoluna_CDS_1260 or Rhodoluna_CDS_1258) and (Rhodoluna_CDS_1260 or Rhodoluna_CDS_1258) and (Rhodoluna_CDS_1260 or Rhodoluna_CDS_1258)

10. salicin transport via PEP:Pyr PTS
   Salicin [extracellular_0] + Phosphoenolpyruvate [cytosol_0] <=> Pyruvate [cytosol_0] + Salicin-6P [cytosol_0]
   Genes: unknown genes and Rhodoluna_CDS_1262 and unknown genes

11. mannitol transport via PEP:Pyr PTS
   D-Mannitol [extracellular_0] + Phosphoenolpyruvate [cytosol_0] <=> Pyruvate [cytosol_0] + D-mannitol-1-phosphate [cytosol_0]
   Genes: unknown genes and Rhodoluna_CDS_1262 and unknown genes

12. D-sorbitol transport via PEP:Pyr PTS
   Phosphoenolpyruvate [cytosol_0] + Sorbitol [extracellular_0] <=> Pyruvate [cytosol_0] + Sorbitol 6-phosphate [cytosol_0]
   Genes: unknown gene and Rhodoluna_CDS_1262 and unknown genes

13. D-glucosamine transport via PEP:Pyr PTS
   GLUM [extracellular_0] + Phosphoenolpyruvate [cytosol_0] <=> Pyruvate [cytosol_0] + D-Glucosamine phosphate [cytosol_0]
   Genes: unknown gene and Rhodoluna_CDS_1262

14. N-Acetyl-D-glucosamine transport via PEP:Pyr PTS
   Phosphoenolpyruvate [cytosol_0] + N-Acetyl-D-glucosamine [extracellular_0] <=> Pyruvate [cytosol_0] + N-Acetyl-D-glucosamine 6-phosphate [cytosol_0]
   Genes: unknown genes and Rhodoluna_CDS_1262 and unknown gene

15. trehalose transport via PEP:Pyr PTS, EC 2.7.1.69
   Phosphoenolpyruvate [cytosol_0] + TRHL [extracellular_0] <=> Trehalose 6-phosphate [cytosol_0] + Pyruvate [cytosol_0]
   Genes: unknown genes and Rhodoluna_CDS_1262 and unknown gene

16. D-mannose transport via PEP:Pyr PTS
   D-Mannose [extracellular_0] + Phosphoenolpyruvate [cytosol_0] <=> D-mannose-6-phosphate [cytosol_0] + Pyruvate [cytosol_0]
   Genes: unknown genes and Rhodoluna_CDS_1262 and unknown gene

17. sucrose transport via PEP:Pyr PTS
   Sucrose [extracellular_0] + Phosphoenolpyruvate [cytosol_0] <=> 6-Phosphosucrose [cytosol_0] + Pyruvate [cytosol_0]
   Genes: unknown gene and Rhodoluna_CDS_1262 and unknown genes

18. maltose transport via PEP:Pyr PTS
   Maltose [extracellular_0] + Phosphoenolpyruvate [cytosol_0] <=> Pyruvate [cytosol_0] + maltose-6-phosphate [cytosol_0]
   Genes: unknown gene and Rhodoluna_CDS_1262 and unknown genes

19. arbutin transport via PEP:Pyr PTS
   Ursin [extracellular_0] + Phosphoenolpyruvate [cytosol_0] <=> Pyruvate [cytosol_0] + Arbutin-6P [cytosol_0]
   Genes: unknown genes and Rhodoluna_CDS_1262 and unknown genes

20. sn-Glycerol ABC transport, EC 3.6.3.20, 7.6.2.j
   ATP [cytosol_0] + Glycerol-3-phosphate [extracellular_0] + H2O [cytosol_0] => H+ [cytosol_0] + Glycerol-3-phosphate [cytosol_0] + Phosphate [cytosol_0] + ADP [cytosol_0]
   Genes: Rhodoluna_CDS_1026

21. potassium transport out via proton antiport, EC 2.A.37.-.-
   H+ [extracellular_0] + K+ [cytosol_0] <=> H+ [cytosol_0] + K+ [extracellular_0]
   Genes: Rhodoluna_CDS_328 or Rhodoluna_CDS_329

22. cytochrome oxidase bo3 (ubiquinol-8: 2.5 protons)
   2.5 H+ [cytosol_0] + Ubiquinol-8 [cytosol_0] + 0.5 O2 [cytosol_0] => 2.5 H+ [extracellular_0] + H2O [cytosol_0] + Ubiquinone-8 [cytosol_0]
   Genes: unknown genes and Rhodoluna_CDS_808 and Rhodoluna_CDS_809 and unknown genes and Rhodoluna_CDS_1123)

23. cytochrome-c oxidase (H+/e- = 2), EC 1.9.3.1
   6 H+ [cytosol_0] + 2 Cytochrome c2+ [cytosol_0] + 0.5 O2 [cytosol_0] <=> 4 H+ [extracellular_0] + H2O [cytosol_0] + 2 Cytochrome c3+ [cytosol_0]
   Genes: unknown gene and Rhodoluna_CDS_806 and Rhodoluna_CDS_813 and Rhodoluna_CDS_814

24. maltohexaose transport via ABC system
   ATP [cytosol_0] + H2O [cytosol_0] + Maltohexaose [extracellular_0] => H+ [cytosol_0] + Phosphate [cytosol_0] + Maltohexaose [cytosol_0] + ADP [cytosol_0]
   Genes: Rhodoluna_CDS_219

25. L-Proline-ABC transport, EC 3.6.3.22
   ATP [cytosol_0] + H2O [cytosol_0] + L-Proline [extracellular_0] => H+ [cytosol_0] + Phosphate [cytosol_0] + L-Proline [cytosol_0] + ADP [cytosol_0]
   Genes: Rhodoluna_CDS_74

26. PIt6, EC 2.A.20.-.-
   H+ [cytosol_0] + Phosphate [cytosol_0] => H+ [extracellular_0] + Phosphate [extracellular_0]
   Genes: Rhodoluna_CDS_338

27. L-Isoleucine-ABC transport, EC 3.6.3.22
   ATP [cytosol_0] + H2O [cytosol_0] + L-Isoleucine [extracellular_0] => H+ [cytosol_0] + Phosphate [cytosol_0] + ADP [cytosol_0] + L-Isoleucine [cytosol_0]
   Genes: Rhodoluna_CDS_1167 or Rhodoluna_CDS_1164 or Rhodoluna_CDS_1166 or Rhodoluna_CDS_1165 or Rhodoluna_CDS_1163

28. D-Glucose-ABC transport, EC 7.5.2.-
   D-Glucose [extracellular_0] + ATP [cytosol_0] + H2O [cytosol_0] => D-Glucose [cytosol_0] + H+ [cytosol_0] + Phosphate [cytosol_0] + ADP [cytosol_0]
   Genes: unknown genes and Rhodoluna_CDS_1281

29. Ammonia transport via diffusion
   NH3 [extracellular_0] <=> NH3 [cytosol_0]
   Genes: Rhodoluna_CDS_679 or Rhodoluna_CDS_680

30. L-Arabinose-ABC transport
   ATP [cytosol_0] + H2O [cytosol_0] + L-Arabinose [extracellular_0] => H+ [cytosol_0] + Phosphate [cytosol_0] + L-Arabinose [cytosol_0] + ADP [cytosol_0]
   Genes: unknown genes and Rhodoluna_CDS_1281

31. Betaine-ABC transport, EC 3.A.1.12.-
   ATP [cytosol_0] + BET [extracellular_0] + H2O [cytosol_0] => H+ [cytosol_0] + BET [cytosol_0] + Phosphate [cytosol_0] + ADP [cytosol_0]
   Genes: Rhodoluna_CDS_74

32. L-Leucine-ABC transport, EC 3.6.3.22
   ATP [cytosol_0] + H2O [cytosol_0] + L-Leucine [extracellular_0] => H+ [cytosol_0] + Phosphate [cytosol_0] + ADP [cytosol_0] + L-Leucine [cytosol_0]
   Genes: Rhodoluna_CDS_1167 or Rhodoluna_CDS_1164 or Rhodoluna_CDS_1166 or Rhodoluna_CDS_1165 or Rhodoluna_CDS_1163

33. iron (II) transport via ABC system
   ATP [cytosol_0] + H2O [cytosol_0] + Fe2+ [extracellular_0] => H+ [cytosol_0] + Phosphate [cytosol_0] + Fe2+ [cytosol_0] + ADP [cytosol_0]
   Genes: unknown gene

34. chlorideion transport out via diffusion
   Cl- [extracellular_0] <=> Cl- [cytosol_0]
   Genes: unknown gene

35. Biotin ABC transporter
   ATP [cytosol_0] + H2O [cytosol_0] + BIOT [extracellular_0] => H+ [cytosol_0] + Phosphate [cytosol_0] + BIOT [cytosol_0] + ADP [cytosol_0]
   Genes: Rhodoluna_CDS_769

36. manganese transport in via proton symport, EC 2.A.55.-.-
   H+ [extracellular_0] + Mn2+ [extracellular_0] => H+ [cytosol_0] + Mn2+ [cytosol_0]
   Genes: Rhodoluna_CDS_1236 or Rhodoluna_CDS_169

37. Zinc-ABC transport, EC 3.A.1.15.-, 7.2.2.s
   ATP [cytosol_0] + H2O [cytosol_0] + Zn2+ [extracellular_0] => H+ [cytosol_0] + Phosphate [cytosol_0] + ADP [cytosol_0] + Zn2+ [cytosol_0]
   Genes: Rhodoluna_CDS_1344 and Rhodoluna_CDS_1345 and Rhodoluna_CDS_1343

38. phosphate ABC transporter permease protein
   H+ [cytosol_0] + PPi [cytosol_0] => H+ [extracellular_0] + PPi [extracellular_0]
   Genes: Rhodoluna_CDS_338

39. cadmium transport out via ABC system, EC 3.6.3.3, 3.6.3.46, 3.A.3.-.-
   ATP [cytosol_0] + H2O [cytosol_0] + Cd2+ [cytosol_0] => H+ [cytosol_0] + Phosphate [cytosol_0] + Cd2+ [extracellular_0] + ADP [cytosol_0]
   Genes: Rhodoluna_CDS_291 or Rhodoluna_CDS_293 or Rhodoluna_CDS_330

40. Maltotriose transport via ABC system, EC 3.6.3.18
   ATP [cytosol_0] + H2O [cytosol_0] + Amylotriose [extracellular_0] => H+ [cytosol_0] + Phosphate [cytosol_0] + ADP [cytosol_0] + Amylotriose [cytosol_0]
   Genes: unknown gene and Rhodoluna_CDS_219 and unknown genes

41. cytosine transport in via proton symport
   Cytosine [extracellular_0] + H+ [extracellular_0] <=> Cytosine [cytosol_0] + H+ [cytosol_0]
   Genes: Rhodoluna_CDS_1063

42. Mercury (Hg+2) ABC transporter
   ATP [cytosol_0] + H2O [cytosol_0] + Hg2+ [cytosol_0] => H+ [cytosol_0] + Phosphate [cytosol_0] + ADP [cytosol_0] + Hg2+ [extracellular_0]
   Genes: Rhodoluna_CDS_291 or Rhodoluna_CDS_293 or Rhodoluna_CDS_330

43. sulfate transport in via proton symport, EC 2.A.53.-.-
   H+ [extracellular_0] + Sulfate [extracellular_0] <=> H+ [cytosol_0] + Sulfate [cytosol_0]
   Genes: Rhodoluna_CDS_456

44. D-Galactose ABC transport
   ATP [cytosol_0] + H2O [cytosol_0] + Galactose [extracellular_0] => H+ [cytosol_0] + Phosphate [cytosol_0] + Galactose [cytosol_0] + ADP [cytosol_0]
   Genes: unknown gene and Rhodoluna_CDS_326 and unknown gene

45. Thiamine transport in via proton symport
   H+ [extracellular_0] + Thiamin [extracellular_0] <=> H+ [cytosol_0] + Thiamin [cytosol_0]
   Genes: Rhodoluna_CDS_1063

46. Proton sodium antiport
   H+ [cytosol_0] + Na+ [extracellular_0] <=> H+ [extracellular_0] + Na+ [cytosol_0]
   Genes: Rhodoluna_CDS_1316

47. Uracil ion-coupled transport, EC 2.A.40.-.-
   Uracil [extracellular_0] + H+ [extracellular_0] <=> Uracil [cytosol_0] + H+ [cytosol_0]
   Genes: Rhodoluna_CDS_1063

48. D-Xylose-ABC transport
   Xylose [extracellular_0] + ATP [cytosol_0] + H2O [cytosol_0] => Xylose [cytosol_0] + H+ [cytosol_0] + Phosphate [cytosol_0] + ADP [cytosol_0]
   Genes: Rhodoluna_CDS_255 and unknown genes

49. Lead (Pb+2) ABC transporter
   ATP [cytosol_0] + H2O [cytosol_0] + Pb [cytosol_0] => H+ [cytosol_0] + Phosphate [cytosol_0] + ADP [cytosol_0] + Pb [extracellular_0]
   Genes: Rhodoluna_CDS_291 or Rhodoluna_CDS_293 or Rhodoluna_CDS_330

50. Maltose-ABC transport, EC 3.6.3.18, 3.6.3.19, 3.A.1.1.-
   ATP [cytosol_0] + Maltose [extracellular_0] + H2O [cytosol_0] => H+ [cytosol_0] + Maltose [cytosol_0] + Phosphate [cytosol_0] + ADP [cytosol_0]
   Genes: (unknown gene and Rhodoluna_CDS_219 and unknown genes and Rhodoluna_CDS_1281)

51. Thiamin-ABC transport, EC 7.6.2.p
   ATP [cytosol_0] + H2O [cytosol_0] + Thiamin [extracellular_0] => H+ [cytosol_0] + Phosphate [cytosol_0] + ADP [cytosol_0] + Thiamin [cytosol_0]
   Genes: Rhodoluna_CDS_59 and unknown genes

52. Urea transport via facilitate diffusion
   Urea [extracellular_0] <=> Urea [cytosol_0]
   Genes: unknown gene

53. Putrescine-ABC transport, EC 3.6.3.31
   Putrescine [extracellular_0] + ATP [cytosol_0] + H2O [cytosol_0] => H+ [cytosol_0] + Putrescine [cytosol_0] + Phosphate [cytosol_0] + ADP [cytosol_0]
   Genes: unknown gene and Rhodoluna_CDS_425 and Rhodoluna_CDS_426 and unknown genes and Rhodoluna_CDS_427

54. allantoin transport in via proton symport
   Allantoin [extracellular_0] + H+ [extracellular_0] <=> Allantoin [cytosol_0] + H+ [cytosol_0]
   Genes: Rhodoluna_CDS_1063

55. magnesium transport via ABC system, EC 3.6.3.2, 7.2.2.m
   ATP [cytosol_0] + H2O [cytosol_0] + Mg [extracellular_0] => H+ [cytosol_0] + Phosphate [cytosol_0] + ADP [cytosol_0] + Mg [cytosol_0]
   Genes: unknown gene

56. Fe3+-ABC transport, EC 3.6.3.30, 7.2.2.e
   fe3 [extracellular_0] + ATP [cytosol_0] + H2O [cytosol_0] => fe3 [cytosol_0] + H+ [cytosol_0] + Phosphate [cytosol_0] + ADP [cytosol_0]
   Genes: unknown gene

57. H2Ot5
   H2O [cytosol_0] => H2O [extracellular_0]
   Genes: unknown gene

58. CO2 transport via diffusion
   CO2 [extracellular_0] <=> CO2 [cytosol_0]
   Genes: unknown gene

59. O2 transport via diffusion
   O2 [extracellular_0] <=> O2 [cytosol_0]
   Genes: unknown gene

60. D-Ribose ABC transport, EC 3.6.3.17
   D-Ribose [extracellular_0] + ATP [cytosol_0] + H2O [cytosol_0] => H+ [cytosol_0] + D-Ribose [cytosol_0] + Phosphate [cytosol_0] + ADP [cytosol_0]
   Genes: unknown gene and Rhodoluna_CDS_94 and Rhodoluna_CDS_327 and unknown gene

61. D-ribose transport out via ABC system, EC 3.A.1.2.-
   D-Ribose [cytosol_0] + ATP [cytosol_0] + H2O [cytosol_0] => H+ [cytosol_0] + D-Ribose [extracellular_0] + Phosphate [cytosol_0] + ADP [cytosol_0]
   Genes: unknown gene and Rhodoluna_CDS_94 and Rhodoluna_CDS_327 and unknown gene

62. Copper transport via ABC system
   Cu2+ [extracellular_0] + ATP [cytosol_0] + H2O [cytosol_0] => Cu2+ [cytosol_0] + H+ [cytosol_0] + Phosphate [cytosol_0] + ADP [cytosol_0]
   Genes: Rhodoluna_CDS_291 or Rhodoluna_CDS_293 or Rhodoluna_CDS_330

63. Copper export via ATPase, EC 3.6.3.-, 3.6.3.4, 3.A.3.-.-
   Cu2+ [cytosol_0] + ATP [cytosol_0] + H2O [cytosol_0] => Cu2+ [extracellular_0] + H+ [cytosol_0] + Phosphate [cytosol_0] + ADP [cytosol_0]
   Genes: Rhodoluna_CDS_291 or Rhodoluna_CDS_293 or Rhodoluna_CDS_330